# Biosynthesis of cofactors - Pantoea sp. SO10 (part 1 of 2)
KEGG pathway pans01240
Organism: Pantoea sp. SO10 (Prokaryotes > Bacteria > Enterobacteria > Pantoea)
Projected from a reference pathway through KEGG orthologs, so not all of it need apply to this organism.
Class: Pathway map

[Heme biosynthesis, plants and bacteria, glutamate => heme (module M00121, complete in this genome)]
1) L-Glutamate => L-Glutamyl-tRNA(Glu). tRNA(Glu) + L-Glutamate + ATP <=> L-Glutamyl-tRNA(Glu) + Diphosphate + AMP (R05578, EC 6.1.1.17). Catalysed by glutamyl-tRNA synthetase: gltX (FCN45_13700).
2) L-Glutamyl-tRNA(Glu) => (S)-4-Amino-5-oxopentanoate. L-Glutamyl-tRNA(Glu) + NADPH + H+ <=> (S)-4-Amino-5-oxopentanoate + tRNA(Glu) + NADP+ (R04109, EC 1.2.1.70). Catalysed by glutamyl-tRNA reductase: hemA (FCN45_11310).
3) (S)-4-Amino-5-oxopentanoate => 5-Aminolevulinate. 5-Aminolevulinate <=> (S)-4-Amino-5-oxopentanoate (R02272, EC 5.4.3.8). Catalysed by glutamate-1-semialdehyde 2,1-aminomutase: hemL (FCN45_03740).
4) 5-Aminolevulinate => Porphobilinogen. 2 5-Aminolevulinate <=> Porphobilinogen + 2 H2O (R00036, EC 4.2.1.24). Catalysed by porphobilinogen synthase: hemB (FCN45_18180).
5) Porphobilinogen => Hydroxymethylbilane. 4 Porphobilinogen + H2O <=> Hydroxymethylbilane + 4 Ammonia (R00084, EC 2.5.1.61). Catalysed by hydroxymethylbilane synthase: hemC (FCN45_00820).
6) Hydroxymethylbilane => Uroporphyrinogen III. Hydroxymethylbilane <=> Uroporphyrinogen III + H2O (R03165, EC 4.2.1.75). Catalysed by uroporphyrinogen-III synthase: hemD (FCN45_00815).
7) Uroporphyrinogen III => Coproporphyrinogen III. Uroporphyrinogen III <=> Coproporphyrinogen III + 4 CO2 (R03197, EC 4.1.1.37). Catalysed by uroporphyrinogen decarboxylase: hemE (FCN45_01180).
8) Coproporphyrinogen III => Protoporphyrinogen IX. Coproporphyrinogen III + Oxygen <=> Protoporphyrinogen IX + 2 CO2 + 2 H2O (R03220, EC 1.3.3.3). Catalysed by coproporphyrinogen III oxidase: hemF (FCN45_13845). Alternatively: Coproporphyrinogen III + 2 S-Adenosyl-L-methionine <=> Protoporphyrinogen IX + 2 CO2 + 2 L-Methionine + 2 5'-Deoxyadenosine (R06895, EC 1.3.98.3). Catalysed by oxygen-independent coproporphyrinogen III oxidase: hemN (FCN45_19310).
9) Protoporphyrinogen IX => Protoporphyrin. Protoporphyrinogen IX + 3 Quinone <=> Protoporphyrin + 3 Hydroquinone (R09489, EC 1.3.5.3). Catalysed by menaquinone-dependent protoporphyrinogen oxidase: hemG (FCN45_01035).
10) Protoporphyrin => Heme. Protoporphyrin + Fe2+ <=> Heme + 2 H+ (R00310, EC 4.98.1.1). Catalysed by protoporphyrin/coproporphyrin ferrochelatase: FCN45_05020.

[Pimeloyl-ACP biosynthesis, BioC-BioH pathway, malonyl-ACP => pimeloyl-ACP (module M00572, complete in this genome)]
1) Malonyl-[acyl-carrier protein] => Malonyl-[acp] methyl ester. S-Adenosyl-L-methionine + Malonyl-[acyl-carrier protein] <=> S-Adenosyl-L-homocysteine + Malonyl-[acp] methyl ester (R09543, EC 2.1.1.197). Catalysed by malonyl-CoA O-methyltransferase: bioC (FCN45_06070).
2) Malonyl-[acp] methyl ester => 3-Ketoglutaryl-[acp] methyl ester. Malonyl-[acp] methyl ester + Malonyl-[acyl-carrier protein] <=> 3-Ketoglutaryl-[acp] methyl ester + CO2 + Acyl-carrier protein (R10115, EC 2.3.1.179, 2.3.1.41). Catalysed by 3-oxoacyl-[acyl-carrier-protein] synthase I: FCN45_07365, fabB (FCN45_13420); 3-oxoacyl-[acyl-carrier-protein] synthase II: FCN45_07380, fabF (FCN45_07640), fabF (FCN45_15860).
3) 3-Ketoglutaryl-[acp] methyl ester => 3-Hydroxyglutaryl-[acp] methyl ester. 3-Ketoglutaryl-[acp] methyl ester + NADPH + H+ <=> 3-Hydroxyglutaryl-[acp] methyl ester + NADP+ (R10116, EC 1.1.1.100). Catalysed by 3-oxoacyl-[acyl-carrier protein] reductase: FCN45_02565, fabG (FCN45_07375), fabG (FCN45_07630), FCN45_20560.
4) 3-Hydroxyglutaryl-[acp] methyl ester => Enoylglutaryl-[acp] methyl ester. 3-Hydroxyglutaryl-[acp] methyl ester <=> Enoylglutaryl-[acp] methyl ester + H2O (R10117, EC 4.2.1.59). Catalysed by 3-hydroxyacyl-[acyl-carrier-protein] dehydratase: fabZ (FCN45_03860).
5) Enoylglutaryl-[acp] methyl ester => Glutaryl-[acp] methyl ester. Enoylglutaryl-[acp] methyl ester + NADPH + H+ <=> Glutaryl-[acp] methyl ester + NADP+ (R10118, EC 1.3.1.10). Catalysed by enoyl-[acyl-carrier protein] reductase I: fabI (FCN45_10270).
6) Glutaryl-[acp] methyl ester => 3-Ketopimeloyl-[acp] methyl ester. Glutaryl-[acp] methyl ester + Malonyl-[acyl-carrier protein] <=> 3-Ketopimeloyl-[acp] methyl ester + CO2 + Acyl-carrier protein (R10119, EC 2.3.1.179, 2.3.1.41). Catalysed by 3-oxoacyl-[acyl-carrier-protein] synthase I: FCN45_07365, fabB; 3-oxoacyl-[acyl-carrier-protein] synthase II: FCN45_07380, fabF.
7) 3-Ketopimeloyl-[acp] methyl ester => 3-Hydroxypimeloyl-[acp] methyl ester. 3-Ketopimeloyl-[acp] methyl ester + NADPH + H+ <=> 3-Hydroxypimeloyl-[acp] methyl ester + NADP+ (R10120, EC 1.1.1.100). Catalysed by 3-oxoacyl-[acyl-carrier protein] reductase: FCN45_02565, fabG, FCN45_20560.
8) 3-Hydroxypimeloyl-[acp] methyl ester => Enoylpimeloyl-[acp] methyl ester. 3-Hydroxypimeloyl-[acp] methyl ester <=> Enoylpimeloyl-[acp] methyl ester + H2O (R10121, EC 4.2.1.59). Catalysed by 3-hydroxyacyl-[acyl-carrier-protein] dehydratase: fabZ.
9) Enoylpimeloyl-[acp] methyl ester => Pimeloyl-[acyl-carrier protein] methyl ester. Enoylpimeloyl-[acp] methyl ester + NADPH + H+ <=> Pimeloyl-[acyl-carrier protein] methyl ester + NADP+ (R10122, EC 1.3.1.10). Catalysed by enoyl-[acyl-carrier protein] reductase I: fabI.
10) Pimeloyl-[acyl-carrier protein] methyl ester => Pimeloyl-[acyl-carrier protein]. Pimeloyl-[acyl-carrier protein] methyl ester + H2O <=> Pimeloyl-[acyl-carrier protein] + Methanol (R09725, EC 3.1.1.85). Catalysed by pimeloyl-[acyl-carrier protein] methyl ester esterase: bioH (FCN45_18030).

[Riboflavin biosynthesis, plants and bacteria, GTP => riboflavin/FMN/FAD (module M00125, complete in this genome)]
1) GTP => 2,5-Diamino-6-(5-phospho-D-ribosylamino)pyrimidin-4(3H)-one. GTP + 4 H2O <=> Formate + 2,5-Diamino-6-(5-phospho-D-ribosylamino)pyrimidin-4(3H)-one + 2 Orthophosphate (R00425, EC 3.5.4.25). Catalysed by GTP cyclohydrolase II: ribA (FCN45_10365).
2) 2,5-Diamino-6-(5-phospho-D-ribosylamino)pyrimidin-4(3H)-one => 5-Amino-6-(5'-phosphoribosylamino)uracil. 2,5-Diamino-6-(5-phospho-D-ribosylamino)pyrimidin-4(3H)-one + H2O <=> 5-Amino-6-(5'-phosphoribosylamino)uracil + Ammonia (R03459, EC 3.5.4.26). Catalysed by diaminohydroxyphosphoribosylaminopyrimidine deaminase / 5-amino-6-(5-phosphoribosylamino)uracil reductase: ribD (FCN45_04680).
3) 5-Amino-6-(5'-phosphoribosylamino)uracil => 5-Amino-6-(5'-phospho-D-ribitylamino)uracil. 5-Amino-6-(5'-phospho-D-ribitylamino)uracil + NADP+ <=> 5-Amino-6-(5'-phosphoribosylamino)uracil + NADPH + H+ (R03458, EC 1.1.1.193). Catalysed by diaminohydroxyphosphoribosylaminopyrimidine deaminase / 5-amino-6-(5-phosphoribosylamino)uracil reductase: ribD.
4) 5-Amino-6-(5'-phospho-D-ribitylamino)uracil => 5-Amino-6-(1-D-ribitylamino)uracil. 5-Amino-6-(5'-phospho-D-ribitylamino)uracil + H2O <=> 5-Amino-6-(1-D-ribitylamino)uracil + Orthophosphate (R07280, EC 3.1.3.104). Catalysed by FMN hydrolase / 5-amino-6-(5-phospho-D-ribitylamino)uracil phosphatase: FCN45_05455; FMN hydrolase / 5-amino-6-(5-phospho-D-ribitylamino)uracil phosphatase: yigB (FCN45_00850).
5) New starting compound: D-Ribulose 5-phosphate => L-3,4-Dihydroxybutan-2-one 4-phosphate. D-Ribulose 5-phosphate <=> L-3,4-Dihydroxybutan-2-one 4-phosphate + Formate (R07281, EC 4.1.99.12). Catalysed by 3,4-dihydroxy 2-butanone 4-phosphate synthase: ribB (FCN45_16645).
6) 5-Amino-6-(1-D-ribitylamino)uracil + L-3,4-Dihydroxybutan-2-one 4-phosphate => 6,7-Dimethyl-8-(D-ribityl)lumazine. 5-Amino-6-(1-D-ribitylamino)uracil + L-3,4-Dihydroxybutan-2-one 4-phosphate <=> 6,7-Dimethyl-8-(D-ribityl)lumazine + 2 H2O + Orthophosphate (R04457, EC 2.5.1.78). Catalysed by 6,7-dimethyl-8-ribityllumazine synthase: ribE (FCN45_04685), FCN45_21695.
7) 6,7-Dimethyl-8-(D-ribityl)lumazine => Riboflavin. 2 6,7-Dimethyl-8-(D-ribityl)lumazine <=> Riboflavin + 5-Amino-6-(1-D-ribitylamino)uracil (R00066, EC 2.5.1.9). Catalysed by riboflavin synthase: FCN45_08730.
8) Riboflavin => FMN. ATP + Riboflavin <=> ADP + FMN (R00549, EC 2.7.1.26). Catalysed by riboflavin kinase / FMN adenylyltransferase: ribF (FCN45_03185).
9) FMN => FAD. ATP + FMN <=> Diphosphate + FAD (R00161, EC 2.7.7.2). Catalysed by riboflavin kinase / FMN adenylyltransferase: ribF.

[Ubiquinone biosynthesis, prokaryotes, chorismate (+ polyprenyl-PP) => ubiquinol (module M00117, complete in this genome)]
1) Chorismate <=> 4-Hydroxybenzoate. 4-Hydroxybenzoate + Pyruvate <=> Chorismate (R01302, EC 4.1.3.40). Catalysed by chorismate lyase: ubiC (FCN45_01535).
2) 4-Hydroxybenzoate + all-trans-Polyprenyl diphosphate => 4-Hydroxy-3-polyprenylbenzoate. all-trans-Polyprenyl diphosphate + 4-Hydroxybenzoate <=> 4-Hydroxy-3-polyprenylbenzoate + Diphosphate (R05000, EC 2.5.1.39). Catalysed by 4-hydroxybenzoate polyprenyltransferase: FCN45_01540.
3) 4-Hydroxy-3-polyprenylbenzoate => 2-Polyprenylphenol. 2-Polyprenylphenol + CO2 <=> 4-Hydroxy-3-polyprenylbenzoate (R04985, EC 4.1.1.98). Catalysed by 4-hydroxy-3-polyprenylbenzoate decarboxylase: ubiD (FCN45_01000); flavin prenyltransferase: FCN45_13340.
4) 2-Polyprenylphenol => 2-Polyprenyl-6-hydroxyphenol. 2-Polyprenylphenol + NADPH + H+ + Oxygen <=> 2-Polyprenyl-6-hydroxyphenol + NADP+ + H2O (R08768, EC 1.14.13.240). Catalysed by 2-polyprenylphenol 6-hydroxylase: ubiI (FCN45_15435).
5) 2-Polyprenyl-6-hydroxyphenol => 2-Polyprenyl-6-methoxyphenol. 2-Polyprenyl-6-hydroxyphenol + S-Adenosyl-L-methionine <=> 2-Polyprenyl-6-methoxyphenol + S-Adenosyl-L-homocysteine (R08769, EC 2.1.1.222). Catalysed by 2-polyprenyl-6-hydroxyphenyl methylase / 3-demethylubiquinone-9 3-methyltransferase: ubiG (FCN45_13135).
6) 2-Polyprenyl-6-methoxyphenol => 2-Methoxy-6-all-trans-polyprenyl-1,4-benzoquinol. 2-Polyprenyl-6-methoxyphenol + Oxygen <=> 2-Methoxy-6-all-trans-polyprenyl-1,4-benzoquinol + H2O (R12658, EC 1.14.13.-). Catalysed by 2-octaprenyl-6-methoxyphenol hydroxylase: ubiH (FCN45_15440).
7) 2-Methoxy-6-all-trans-polyprenyl-1,4-benzoquinol => 5-Methoxy-2-methyl-3-(all-trans-polyprenyl)benzene-1,4-diol. S-Adenosyl-L-methionine + 2-Methoxy-6-all-trans-polyprenyl-1,4-benzoquinol <=> S-Adenosyl-L-homocysteine + 5-Methoxy-2-methyl-3-(all-trans-polyprenyl)benzene-1,4-diol (R09737, EC 2.1.1.201). Catalysed by demethylmenaquinone methyltransferase / 2-methoxy-6-polyprenyl-1,4-benzoquinol methylase: ubiE (FCN45_00955).
8) 5-Methoxy-2-methyl-3-(all-trans-polyprenyl)benzene-1,4-diol => 3-Demethylubiquinol. 5-Methoxy-2-methyl-3-(all-trans-polyprenyl)benzene-1,4-diol + Reduced acceptor + Oxygen <=> 3-Demethylubiquinol + Acceptor + H2O (R12067, EC 1.14.99.60). Catalysed by 3-demethoxyubiquinol 3-hydroxylase: ubiF (FCN45_05660).
9) 3-Demethylubiquinol => Ubiquinol. S-Adenosyl-L-methionine + 3-Demethylubiquinol <=> S-Adenosyl-L-homocysteine + Ubiquinol (R12657, EC 2.1.1.64). Catalysed by 2-polyprenyl-6-hydroxyphenyl methylase / 3-demethylubiquinone-9 3-methyltransferase: ubiG.

[Tetrahydrofolate biosynthesis, GTP => THF (module M00126, complete in this genome)]
1) GTP => Formamidopyrimidine nucleoside triphosphate. GTP + H2O <=> Formamidopyrimidine nucleoside triphosphate (R00428, EC 3.5.4.16). Catalysed by GTP cyclohydrolase IA: folE (FCN45_12865).
2) Formamidopyrimidine nucleoside triphosphate => 2,5-Diaminopyrimidine nucleoside triphosphate. Formamidopyrimidine nucleoside triphosphate + H2O <=> 2,5-Diaminopyrimidine nucleoside triphosphate + Formate (R05046, EC 3.5.4.16). Catalysed by GTP cyclohydrolase IA: folE.
3) 2,5-Diaminopyrimidine nucleoside triphosphate <=> 2,5-Diamino-6-(5'-triphosphoryl-3',4'-trihydroxy-2'-oxopentyl)-amino-4-oxopyrimidine (R05048, EC 3.5.4.16). Catalysed by GTP cyclohydrolase IA: folE.
4) 2,5-Diamino-6-(5'-triphosphoryl-3',4'-trihydroxy-2'-oxopentyl)-amino-4-oxopyrimidine => 7,8-Dihydroneopterin 3'-triphosphate. 7,8-Dihydroneopterin 3'-triphosphate + H2O <=> 2,5-Diamino-6-(5'-triphosphoryl-3',4'-trihydroxy-2'-oxopentyl)-amino-4-oxopyrimidine (R04639, EC 3.5.4.16). Catalysed by GTP cyclohydrolase IA: folE.
5) 7,8-Dihydroneopterin 3'-triphosphate => Dihydroneopterin phosphate. 7,8-Dihydroneopterin 3'-triphosphate + H2O <=> Dihydroneopterin phosphate + Diphosphate (R04638, EC 3.6.1.67). Catalysed by dihydroneopterin triphosphate diphosphatase: nudB (FCN45_11060).
6) Dihydroneopterin phosphate => 7,8-Dihydroneopterin. Reaction R04621. No gene is listed for this step.
  Alternative to steps 5-6: 7,8-Dihydroneopterin 3'-triphosphate => 7,8-Dihydroneopterin. 7,8-Dihydroneopterin 3'-triphosphate + 3 H2O <=> 7,8-Dihydroneopterin + 3 Orthophosphate (R04620, EC 3.1.3.1). Catalysed by alkaline phosphatase: phoA (FCN45_11475).
7) 7,8-Dihydroneopterin => 6-(Hydroxymethyl)-7,8-dihydropterin. 7,8-Dihydroneopterin <=> Glycolaldehyde + 6-(Hydroxymethyl)-7,8-dihydropterin (R03504, EC 4.1.2.25). Catalysed by 7,8-dihydroneopterin aldolase/epimerase/oxygenase: folB (FCN45_16690).
8) 6-(Hydroxymethyl)-7,8-dihydropterin => 6-Hydroxymethyl-7,8-dihydropterin diphosphate. ATP + 6-(Hydroxymethyl)-7,8-dihydropterin <=> AMP + 6-Hydroxymethyl-7,8-dihydropterin diphosphate (R03503, EC 2.7.6.3). Catalysed by 2-amino-4-hydroxy-6-hydroxymethyldihydropteridine diphosphokinase: folK (FCN45_03670).
9) From the product of step 7: 6-(Hydroxymethyl)-7,8-dihydropterin => Dihydropteroate. 6-(Hydroxymethyl)-7,8-dihydropterin + 4-Aminobenzoate <=> Dihydropteroate + H2O (R03066, EC 2.5.1.15). Catalysed by dihydropteroate synthase: folP (FCN45_02490).
10) From the product of step 8: 6-Hydroxymethyl-7,8-dihydropterin diphosphate => Dihydropteroate. 6-Hydroxymethyl-7,8-dihydropterin diphosphate + 4-Aminobenzoate <=> Diphosphate + Dihydropteroate (R03067, EC 2.5.1.15). Catalysed by dihydropteroate synthase: folP.
11) Dihydropteroate => Dihydrofolate. ATP + Dihydropteroate + L-Glutamate <=> ADP + Orthophosphate + Dihydrofolate (R02237, EC 6.3.2.12, 6.3.2.17). Catalysed by dihydrofolate synthase / folylpolyglutamate synthase: folC (FCN45_13360).
12) Dihydrofolate <=> Tetrahydrofolate. Tetrahydrofolate + NAD+ <=> Dihydrofolate + NADH + H+ (R00936, EC 1.5.1.3). Catalysed by dihydrofolate reductase: folA (FCN45_03230). Alternatively: Tetrahydrofolate + NADP+ <=> Dihydrofolate + NADPH + H+ (R00939, EC 1.5.1.3). Catalysed by dihydrofolate reductase: folA.

[Siroheme biosynthesis, glutamyl-tRNA => siroheme (module M00846, complete in this genome)]
1) L-Glutamyl-tRNA(Glu) => (S)-4-Amino-5-oxopentanoate. Reaction R04109 (hemA), as in step 2 of module M00121.
2) (S)-4-Amino-5-oxopentanoate => 5-Aminolevulinate. Reaction R02272 (hemL), as in step 3 of module M00121.
3) 5-Aminolevulinate => Porphobilinogen. Reaction R00036 (hemB), as in step 4 of module M00121.
4) Porphobilinogen => Hydroxymethylbilane. Reaction R00084 (hemC), as in step 5 of module M00121.
5) Hydroxymethylbilane => Uroporphyrinogen III. Reaction R03165 (hemD), as in step 6 of module M00121.
6) Uroporphyrinogen III => Precorrin 2. 2 S-Adenosyl-L-methionine + Uroporphyrinogen III <=> 2 S-Adenosyl-L-homocysteine + Precorrin 2 (R03194, EC 2.1.1.107). Catalysed by uroporphyrin-III C-methyltransferase / precorrin-2 dehydrogenase / sirohydrochlorin ferrochelatase: cobA (FCN45_14945), cobA (FCN45_17895); uroporphyrin-III C-methyltransferase: cobA (FCN45_11195); uroporphyrin-III C-methyltransferase: hemX (FCN45_00810).
7) Precorrin 2 => Sirohydrochlorin. Precorrin 2 + NAD+ <=> Sirohydrochlorin + NADH + H+ (R03947, EC 1.3.1.76). Catalysed by uroporphyrin-III C-methyltransferase / precorrin-2 dehydrogenase / sirohydrochlorin ferrochelatase: cobA.
8) Sirohydrochlorin => Siroheme. Siroheme + 2 H+ <=> Fe2+ + Sirohydrochlorin (R02864, EC 4.99.1.4). Catalysed by uroporphyrin-III C-methyltransferase / precorrin-2 dehydrogenase / sirohydrochlorin ferrochelatase: cobA.

[Ubiquinone biosynthesis, O2-independent, prokaryotes, chorismate (+ polyprenyl-PP) => ubiquinol (module M00989, complete in this genome)]
1) Chorismate <=> 4-Hydroxybenzoate. Reaction R01302 (ubiC), as in step 1 of module M00117.
2) 4-Hydroxybenzoate + all-trans-Polyprenyl diphosphate => 4-Hydroxy-3-polyprenylbenzoate. Reaction R05000 (FCN45_01540), as in step 2 of module M00117.
3) 4-Hydroxy-3-polyprenylbenzoate => 2-Polyprenylphenol. Reaction R04985 (ubiD, FCN45_13340), as in step 3 of module M00117.
4) 2-Polyprenylphenol => 2-Polyprenyl-6-hydroxyphenol. 2-Polyprenylphenol + Prephenate + Acceptor <=> 2-Polyprenyl-6-hydroxyphenol + Phenylpyruvate + CO2 + Reduced acceptor (R13439, EC 1.97.1.15). Catalysed by 2-(all-trans-polyprenyl)phenol 6-hydroxylase (prephenate) UbiU: FCN45_02585; 2-(all-trans-polyprenyl)phenol 6-hydroxylase (prephenate) UbiV: FCN45_02580.
5) 2-Polyprenyl-6-hydroxyphenol => 2-Polyprenyl-6-methoxyphenol. Reaction R08769 (ubiG), as in step 5 of module M00117.
6) 2-Polyprenyl-6-methoxyphenol => 2-Methoxy-6-all-trans-polyprenyl-1,4-benzoquinol. 2-Polyprenyl-6-methoxyphenol + Prephenate + Acceptor <=> 2-Methoxy-6-all-trans-polyprenyl-1,4-benzoquinol + Phenylpyruvate + CO2 + Reduced acceptor (R13440, EC 1.97.1.15). Catalysed by 2-(all-trans-polyprenyl)phenol 6-hydroxylase (prephenate) UbiU: FCN45_02585; 2-(all-trans-polyprenyl)phenol 6-hydroxylase (prephenate) UbiV: FCN45_02580.
7) 2-Methoxy-6-all-trans-polyprenyl-1,4-benzoquinol => 5-Methoxy-2-methyl-3-(all-trans-polyprenyl)benzene-1,4-diol. Reaction R09737 (ubiE), as in step 7 of module M00117.
8) 5-Methoxy-2-methyl-3-(all-trans-polyprenyl)benzene-1,4-diol => 3-Demethylubiquinol. 5-Methoxy-2-methyl-3-(all-trans-polyprenyl)benzene-1,4-diol + Prephenate + Acceptor <=> 3-Demethylubiquinol + Phenylpyruvate + CO2 + Reduced acceptor (R13441, EC 1.97.1.15). Catalysed by 2-(all-trans-polyprenyl)phenol 6-hydroxylase (prephenate) UbiU: FCN45_02585; 2-(all-trans-polyprenyl)phenol 6-hydroxylase (prephenate) UbiV: FCN45_02580.
9) 3-Demethylubiquinol => Ubiquinol. Reaction R12657 (ubiG), as in step 9 of module M00117.

[Pyridoxal phosphate biosynthesis, erythrose-4P => pyridoxal-P (module M00124, complete in this genome)]
1) D-Erythrose 4-phosphate <=> 4-Phospho-D-erythronate. D-Erythrose 4-phosphate + NAD+ + H2O <=> 4-Phospho-D-erythronate + NADH + H+ (R01825, EC 1.2.1.72). Catalysed by D-erythrose 4-phosphate dehydrogenase: FCN45_15525.
2) 4-Phospho-D-erythronate <=> 2-Oxo-3-hydroxy-4-phosphobutanoate. 4-Phospho-D-erythronate + NAD+ <=> 2-Oxo-3-hydroxy-4-phosphobutanoate + NADH + H+ (R04210, EC 1.1.1.290). Catalysed by erythronate-4-phosphate dehydrogenase: pdxB (FCN45_13385).
3) 2-Oxo-3-hydroxy-4-phosphobutanoate <=> O-Phospho-4-hydroxy-L-threonine. O-Phospho-4-hydroxy-L-threonine + 2-Oxoglutarate <=> 2-Oxo-3-hydroxy-4-phosphobutanoate + L-Glutamate (R05085, EC 2.6.1.52). Catalysed by phosphoserine aminotransferase: serC (FCN45_06830).
4) O-Phospho-4-hydroxy-L-threonine => 2-Amino-3-oxo-4-phosphonooxybutyrate. O-Phospho-4-hydroxy-L-threonine + NAD+ <=> 2-Amino-3-oxo-4-phosphonooxybutyrate + NADH + H+ (R05681, EC 1.1.1.262). Catalysed by 4-hydroxythreonine-4-phosphate dehydrogenase: pdxA (FCN45_03250).
5) 2-Amino-3-oxo-4-phosphonooxybutyrate => 3-Amino-2-oxopropyl phosphate. 2-Amino-3-oxo-4-phosphonooxybutyrate <=> 3-Amino-2-oxopropyl phosphate + CO2 (R07406, EC 1.1.1.262). Catalysed by 4-hydroxythreonine-4-phosphate dehydrogenase: pdxA.
6) 3-Amino-2-oxopropyl phosphate => Pyridoxine phosphate. 3-Amino-2-oxopropyl phosphate + 1-Deoxy-D-xylulose 5-phosphate <=> Pyridoxine phosphate + Orthophosphate + 2 H2O (R05838, EC 2.6.99.2). Catalysed by pyridoxine 5-phosphate synthase: pdxJ (FCN45_14390).
7) Pyridoxine phosphate => Pyridoxal phosphate. Pyridoxine phosphate + Oxygen <=> Hydrogen peroxide + Pyridoxal phosphate (R00278, EC 1.4.3.5). Catalysed by pyridoxamine 5'-phosphate oxidase: pdxH (FCN45_08850), FCN45_20415.

[De novo pyrimidine biosynthesis, glutamine (+ PRPP) => UMP (module M00051, complete in this genome)]
1) L-Glutamine => Carbamoyl phosphate. 2 ATP + L-Glutamine + HCO3- + H2O <=> 2 ADP + Orthophosphate + L-Glutamate + Carbamoyl phosphate (R00575, EC 6.3.5.5). Catalysed by carbamoyl-phosphate synthase large subunit: carB (FCN45_03220); carbamoyl-phosphate synthase small subunit: carA (FCN45_03215).
2) Carbamoyl phosphate => N-Carbamoyl-L-aspartate. Carbamoyl phosphate + L-Aspartate <=> Orthophosphate + N-Carbamoyl-L-aspartate (R01397, EC 2.1.3.2). Catalysed by aspartate carbamoyltransferase catalytic subunit: pyrB (FCN45_02645); aspartate carbamoyltransferase regulatory subunit: pyrI (FCN45_02640).
3) N-Carbamoyl-L-aspartate => (S)-Dihydroorotate. (S)-Dihydroorotate + H2O <=> N-Carbamoyl-L-aspartate (R01993, EC 3.5.2.3). Catalysed by dihydroorotase: pyrC (FCN45_07475), FCN45_16980.
4) (S)-Dihydroorotate => Orotate. (S)-Dihydroorotate + Quinone <=> Orotate + Hydroquinone (R01868, EC 1.3.5.2). Catalysed by dihydroorotate dehydrogenase: pyrD (FCN45_06995).
5) Orotate + 5-Phospho-alpha-D-ribose 1-diphosphate => Orotidine 5'-phosphate. Orotidine 5'-phosphate + Diphosphate <=> Orotate + 5-Phospho-alpha-D-ribose 1-diphosphate (R01870, EC 2.4.2.10). Catalysed by orotate phosphoribosyltransferase: pyrE (FCN45_19120).
6) Orotidine 5'-phosphate => UMP. Orotidine 5'-phosphate <=> UMP + CO2 (R00965, EC 4.1.1.23). Catalysed by orotidine-5'-phosphate decarboxylase: pyrF (FCN45_10345).

[Pyrimidine ribonucleotide biosynthesis, UMP => UDP/UTP,CDP/CTP (module M00052, complete in this genome)]
1) UMP <=> UDP. ATP + UMP <=> ADP + UDP (R00158, EC 2.7.4.22). Catalysed by uridylate kinase: pyrH (FCN45_03815).
2) UDP <=> UTP. ATP + UDP <=> ADP + UTP (R00156, EC 2.7.4.6). Catalysed by nucleoside-diphosphate kinase: FCN45_14250.
